One subsystem of AGORA2 Escherichia coli DEC3D, a genome-scale metabolic model of Escherichia coli DEC3D, version 2.01: 13 reactions and 13 genes.

1. ATP:Pantothenate 4-Phosphotransferase, EC 2.7.1.33
   ATP + pantetheine <=> ADP + H+ + Pantetheine 4-phosphate  (cytosol)
   Genes: 868146.3.4202_7.peg

2. Phosphopantetheine Adenylyltransferase (Ec 2.7.7.3)
   ATP + H+ + Pantetheine 4-phosphate => Dephospho-CoA + Diphosphate  (cytosol)
   Genes: 868146.3.4601_15.peg

3. Dephospho Coenzyme A Kinase, EC 2.7.1.24
   ATP + Dephospho-CoA => ADP + CoA + H+  (cytosol)
   Genes: 868146.3.98_12.peg

4. 2 dehydropantoate formaldehyde lyase 3 methyl 2 oxobutanoate forming
   2-Dehydropantoate <=> 3-methyl-2-oxobutanoate + formaldehyde  (cytosol)
   Genes: BC43_RS00020 or BC43_RS28350

5. 3-methyl-2-oxobutanoate hydroxymethyltransferase, EC 2.1.2.11
   3-methyl-2-oxobutanoate + H2O + 5,10-Methylenetetrahydrofolate => 2-Dehydropantoate + 5,6,7,8-Tetrahydrofolate  (cytosol)
   Genes: 868146.3.130.peg

6. 2-dehydropantoate 2-reductase, EC 1.1.1.169
   2-Dehydropantoate + H+ + NADPH => NADP+ + (R)-Pantoate  (cytosol)
   Genes: 868146.3.453.peg

7. pantothenate synthase, EC 6.3.2.1
   beta-alanine + ATP + (R)-Pantoate => AMP + H+ + (R)-Pantothenate + Diphosphate  (cytosol)
   Genes: 868146.3.129.peg

8. Pantothenate Kinase, EC 2.7.1.33
   ATP + (R)-Pantothenate => D-4-Phosphopantothenate + ADP + H+  (cytosol)
   Genes: 868146.3.4202_7.peg

9. Phosphopantothenate-Cysteine Ligase, EC 6.3.2.-, 6.3.2.5
   D-4-Phosphopantothenate + ATP + L-cysteine => N-((R)-4-Phosphopantothenoyl)-L-cysteine + AMP + H+ + Diphosphate  (cytosol)
   Genes: BC43_RS04215

10. Phosphopantothenoylcysteine Decarboxylase, EC 4.1.1.36
   N-((R)-4-Phosphopantothenoyl)-L-cysteine + H+ => CO2 + Pantetheine 4-phosphate  (cytosol)
   Genes: 868146.3.4606.peg

11. (R)-4-Phosphopantothenate:L-Cysteine Ligase Ec:6.3.2.5
   D-4-Phosphopantothenate + CTP + L-cysteine => N-((R)-4-Phosphopantothenoyl)-L-cysteine + CMP + H+ + Diphosphate  (cytosol)
   Genes: 868146.3.4606.peg

12. acyl-carrier protein synthase, EC 2.7.8.7
   apoprotein + CoA => acyl carrier protein + H+ + adenosine 3,5-bismonophosphate(4-)  (cytosol)
   Genes: BC43_RS18440 or BC43_RS09490

13. [acyl-carrier-protein] phosphodiesterase, EC 3.1.4.14
   acyl carrier protein + H2O => apoprotein + H+ + Pantetheine 4-phosphate  (cytosol)
   Genes: BC43_RS22435

Genes: BC43_RS00020, BC43_RS28350, BC43_RS18440, BC43_RS09490, BC43_RS22435, 868146.3.98_12.peg, 868146.3.453.peg, 868146.3.130.peg, 868146.3.129.peg, 868146.3.4202_7.peg, 868146.3.4606.peg, BC43_RS04215, 868146.3.4601_15.peg

Subsystem: CoA synthesis